One subsystem of Halomonas_elongata_Model (EnuhBlaise/Halomonas-elongata-Genome-Scale-Model), a genome-scale metabolic model of Halomonas elongata: 4 reactions and 3 genes.
The model file names no subsystems; reactions are grouped by the subsystem or pathway that their identifiers have in BiGG, VMH, KEGG or MetaCyc, so a group may be only a fragment of its pathway.

1. Dihydroxy acid dehydratase  2 3 dihydroxy 3 methylpentanoate
   (R)-2,3-Dihydroxy-3-methylpentanoate → H2O + R 2 Oxo 3 methylpentanoate  (cytosol)
   Genes: fig_6666666_879901_peg_1065

2. Isoleucine dehydrogenase, EC 1.4.1.20, 1.4.1.9
   H2O + L-Isoleucine + NAD+ ⇌ H+ + NADH + Ammonium + R 2 Oxo 3 methylpentanoate  (cytosol)
   Genes: fig_6666666_879901_peg_162

3. Histidinol phosphate transaminase, EC 2.6.1.9
   L-Glutamate + 3-(Imidazol-4-yl)-2-oxopropyl phosphate → 2-Oxoglutarate + H+ + L-Histidinol phosphate  (cytosol)
   Genes: fig_6666666_879901_peg_1624

4. O succinylhomoserine lyase  methanethiol, EC 4.2.99.9
   O-Succinyl-L-homoserine + Methanethiol → H+ + L-Methionine + Succinate  (cytosol)

Subsystem: Amino acids and related molecules